Propanoate metabolism in an organism or community that the file does not name
Subsystem of iMF217_v2 (mfondi/CDKL5_recombinant_production), a genome-scale metabolic model of an organism or community that the file does not name. It holds 8 reactions and 9 genes.
The model file names no subsystems; reactions are grouped by the subsystem or pathway that their identifiers have in BiGG, VMH, KEGG or MetaCyc, so a group may be only a fragment of its pathway.

1. (2S,3R)-3-Hydroxybutane-1,2,3-tricarboxylate hydro-lyase, EC 4.2.1.99
   Methylisocitrate <-> H2O + cis-2-Methylaconitate  (cytosol)
   Genes: PSHA_RS00810
   Note: KEGG_RID:R04425

2. 2-Hydroxybutane-1,2,3-tricarboxylate hydro-lyase, EC 4.2.1.79
   2-Methylcitrate <-> H2O + cis-2-Methylaconitate  (cytosol)
   Genes: PSHA_RS08705 or PSHA_RS08665
   Note: KEGG_RID:R04424

3. Propanoate:CoA ligase (AMP-forming), EC 6.2.1.1, 6.2.1.17
   ATP + H+ + Propionate -> PPi + Propionyladenylate  (cytosol)
   Genes: PSHA_RS03410
   Note: KEGG_RID:R01354
PROTEIN_CLASS:6.2.1.1

4. Propinol adenylate:CoA ligase (AMP-forming), EC 6.2.1.1, 6.2.1.17
   CoA + Propionyladenylate -> AMP + Propionyl-CoA  (cytosol)
   Genes: PSHA_RS03410
   Note: KEGG_RID:R00926
PROTEIN_CLASS:6.2.1.1

5. Propanoate:CoA ligase (ADP-forming), EC 6.2.1.13
   ATP + CoA + Propionate <-> ADP + Phosphate + Propionyl-CoA  (cytosol)
   Genes: PSHA_RS03410 and PSHA_RS12045
   Note: KEGG_RID:R00920

6. 2-Methylcitrate oxaloacetate-lyase, EC 2.3.3.5, 4.1.3.31
   H2O + Oxaloacetate + Propionyl-CoA -> CoA + H+ + 2-Methylcitrate  (cytosol)
   Genes: PSHA_RS08710
   Note: KEGG_RID:R00931
PROTEIN_CLASS:4.1.3.31

7. (2S,3R)-3-Hydroxybutane-1,2,3-tricarboxylate pyruvate-lyase, EC 4.1.3.30
   Methylisocitrate <-> Pyruvate + Succinate  (cytosol)
   Genes: PSHA_RS08715
   Note: KEGG_RID:R00409

8. Glycerone-phosphate phospho-lyase, EC 4.2.3.3
   Glycerone-phosphate -> Phosphate + H+ + 2-Oxopropanal  (cytosol)
   Genes: PSHA_RS16440 or PSHA_RS10735
   Note: KEGG_RID:R01016

Genes: PSHA_RS00810, PSHA_RS03410, PSHA_RS08715, PSHA_RS16440, PSHA_RS10735, PSHA_RS12045, PSHA_RS08705, PSHA_RS08665, PSHA_RS08710